Cardiolipin Biosynthesis CL(16:0/22:5(4Z,7Z,10Z,13Z,16Z)/18:1(9Z)/18:0) (SMP0207873)

Organism: Homo sapiens
Category: Metabolic

Summary:
Cardiolipin (CL) is an important component of the inner mitochondrial membrane where it constitutes about 20% of the total lipid composition. It is essential for the optimal function of numerous enzymes that are involved in mitochondrial energy metabolism (Wikipedia). Cardiolipin biosynthesis occurs mainly in the mitochondria, but there also exists an alternative synthesis route for CDP-diacylglycerol that takes place in the endoplasmic reticulum. This second route may supplement this pathway. All membrane-localized enzymes are coloured dark green in the image. First, dihydroxyacetone phosphate (or glycerone phosphate) from glycolysis is used by the cytosolic enzyme glycerol-3-phosphate dehydrogenase [NAD(+)] to synthesize sn-glycerol 3-phosphate. Second, the mitochondrial outer membrane enzyme glycerol-3-phosphate acyltransferase esterifies an acyl-group to the sn-1 position of sn-glycerol 3-phosphate to form 1-acyl-sn-glycerol 3-phosphate (lysophosphatidic acid or LPA). Third, the enzyme 1-acyl-sn-glycerol-3-phosphate acyltransferase converts LPA into phosphatidic acid (PA or 1,2-diacyl-sn-glycerol 3-phosphate) by esterifying an acyl-group to the sn-2 position of the glycerol backbone. PA is then transferred to the inner mitochondrial membrane to continue cardiolipin synthesis. Fourth, magnesium-dependent phosphatidate cytidylyltransferase catalyzes the conversion of PA into CDP-diacylglycerol. Fifth, CDP-diacylglycerol--glycerol-3-phosphate 3-phosphatidyltransferase synthesizes phosphatidylglycerophosphate (PGP). Sixth, phosphatidylglycerophosphatase and protein-tyrosine phosphatase dephosphorylates PGP to form phosphatidylglycerol (PG). Last, cardiolipin synthase catalyzes the synthesis of cardiolipin by transferring a phosphatidyl group from a second CDP-diacylglycerol to PG. It requires a divalent metal cation cofactor.

Reactions among these elements:
1. Dihydroxyacetone phosphate + NADH => Glycerol 3-phosphate + NAD; enzyme: Glycerol-3-phosphate dehydrogenase [NAD(+)], cytoplasmic (GPD1)
2. LysoPA(16:0/0:0) + Osbondoyl-CoA => PA(16:0/22:5(4Z,7Z,10Z,13Z,16Z)) + Coenzyme A; enzyme: 1-Acyl-sn-glycerol-3-phosphate acyltransferase epsilon (AGPAT5)
3. Cytidine triphosphate + PA(16:0/22:5(4Z,7Z,10Z,13Z,16Z)) => Pyrophosphate + CDP-DG(16:0/22:5(4Z,7Z,10Z,13Z,16Z)); enzyme: Phosphatidate cytidylyltransferase 2 (CDS2)
4. CDP-DG(16:0/22:5(4Z,7Z,10Z,13Z,16Z)) + Glycerol 3-phosphate => PGP(16:0/22:5(4Z,7Z,10Z,13Z,16Z)) + Cytidine monophosphate; enzyme: CDP-diacylglycerol--glycerol-3-phosphate 3-phosphatidyltransferase, mitochondrial (PGS1)

Proteins:
Glycerol-3-phosphate dehydrogenase [NAD(+)], cytoplasmic (GPD1, P21695); 1-Acyl-sn-glycerol-3-phosphate acyltransferase epsilon (AGPAT5, Q9NUQ2); Phosphatidate cytidylyltransferase 2 (CDS2, O95674); CDP-diacylglycerol--glycerol-3-phosphate 3-phosphatidyltransferase, mitochondrial (PGS1, Q32NB8); Phosphatidylglycerophosphatase and protein-tyrosine phosphatase 1 (PTPMT1, Q8WUK0); Cardiolipin synthase (CRLS1, Q9UJA2); Glycerol-3-phosphate acyltransferase

Genes in the diagram:
GPAM

Metabolites:
CDP-DG(16:0/22:5(4Z,7Z,10Z,13Z,16Z)); CDP-DG(18:1(9Z)/18:0); Coenzyme A; Cytidine monophosphate; Cytidine triphosphate; Dihydroxyacetone phosphate; Glycerol 3-phosphate; Hydrogen Ion; LysoPA(16:0/0:0); NAD; NADH; Osbondoyl-CoA; PA(16:0/22:5(4Z,7Z,10Z,13Z,16Z)); PG(16:0/16:0); PGP(16:0/22:5(4Z,7Z,10Z,13Z,16Z)); Phosphate; Pyrophosphate; Water

References:
PMID 16678169, PMID 21173190, PMID 22409430, PMID 16460752, PMID 24549054, PMID 7772607, PMID 14702039, PMID 17974005